L-lysine biosynthesis III in an organism or community that the file does not name
Subsystem of output_orthofinder_from_CFT073 (PaulineGHG/aucomana), a genome-scale metabolic model of an organism or community that the file does not name. It holds 5 reactions and 6 genes.

reaction | equation | compartment | EC | gene rule | PMID
ASPARTATE-SEMIALDEHYDE-DEHYDROGENASE-RXN: Aspartate-semialdehyde dehydrogenase | NADP+ + L-aspartate 4-semialdehyde + phosphate <=> L-aspartyl-4-phosphate + NADPH + H+ | cytosol | - | SF3456 | -
ASPARTATEKIN-RXN: Lysine-sensitive aspartokinase III | L-aspartate + ATP => L-aspartyl-4-phosphate + ADP | cytosol | - | (SF0002) or (SF4181) | -
DIAMINOPIMDECARB-RXN: Diaminopimelate decarboxylase | meso-diaminopimelate + H+ => L-lysine + CO2 | cytosol | - | SF2848 | -
DIHYDRODIPICSYN-RXN: Dihydrodipicolinate synthase | pyruvate + L-aspartate 4-semialdehyde => (2S,4S)-4-hydroxy-2,3,4,5-tetrahydrodipicolinate + H2O + H+ | cytosol | - | SF2521 | -
RXN-14014: Dihydrodipicolinate reductase | (2S,4S)-4-hydroxy-2,3,4,5-tetrahydrodipicolinate + NAD(P)H + H+ => (S)-2,3,4,5-tetrahydrodipicolinate + NAD(P)+ + H2O | cytosol | - | SF0028 | -

Genes: SF3456, SF0002, SF4181, SF2848, SF2521, SF0028